A KEGG organism pathway
Organism: Marinobacter sp. CA1 (Prokaryotes > Bacteria > other Gammaproteobacteria > Marinobacter)
Derived from the reference map by orthology, which does not show that the pathway is active here.
Only part of this genome's gene assignments is listed here.

Reaction sequence 1:
Step 1: D-Fructose 6-phosphate => D-Glucosamine 6-phosphate. L-Glutamine + D-Fructose 6-phosphate <=> L-Glutamate + D-Glucosamine 6-phosphate (R00768, EC 2.6.1.16). Catalysed by glutamine---fructose-6-phosphate transaminase (isomerizing): glmS (J2887_20775).
Step 2: D-Glucosamine 6-phosphate <=> alpha-D-Glucosamine 1-phosphate. alpha-D-Glucosamine 1-phosphate <=> D-Glucosamine 6-phosphate (R02060, EC 5.4.2.10). Catalysed by phosphoglucosamine mutase: glmM (J2887_03040).
Step 3: alpha-D-Glucosamine 1-phosphate => N-Acetyl-alpha-D-glucosamine 1-phosphate. Acetyl-CoA + alpha-D-Glucosamine 1-phosphate <=> CoA + N-Acetyl-alpha-D-glucosamine 1-phosphate (R05332, EC 2.3.1.157). Catalysed by bifunctional UDP-N-acetylglucosamine pyrophosphorylase / glucosamine-1-phosphate N-acetyltransferase: glmU (J2887_20770).
Step 4: N-Acetyl-alpha-D-glucosamine 1-phosphate => UDP-N-acetyl-alpha-D-glucosamine. UTP + N-Acetyl-alpha-D-glucosamine 1-phosphate <=> Diphosphate + UDP-N-acetyl-alpha-D-glucosamine (R00416, EC 2.7.7.23). Catalysed by bifunctional UDP-N-acetylglucosamine pyrophosphorylase / glucosamine-1-phosphate N-acetyltransferase: glmU.
Step 5: UDP-N-acetyl-alpha-D-glucosamine => UDP-N-acetyl-3-(1-carboxyvinyl)-D-glucosamine. Phosphoenolpyruvate + UDP-N-acetyl-alpha-D-glucosamine <=> UDP-N-acetyl-3-(1-carboxyvinyl)-D-glucosamine + Orthophosphate (R00660, EC 2.5.1.7). Catalysed by UDP-N-acetylglucosamine 1-carboxyvinyltransferase: murA (J2887_14275).
Step 6: UDP-N-acetyl-3-(1-carboxyvinyl)-D-glucosamine => UDP-N-acetylmuramate. UDP-N-acetylmuramate + NAD+ <=> UDP-N-acetyl-3-(1-carboxyvinyl)-D-glucosamine + NADH + H+ (R03191, EC 1.3.1.98). Catalysed by UDP-N-acetylmuramate dehydrogenase: murB (J2887_09145). Alternatively: UDP-N-acetylmuramate + NADP+ <=> UDP-N-acetyl-3-(1-carboxyvinyl)-D-glucosamine + NADPH + H+ (R03192, EC 1.3.1.98). Catalysed by UDP-N-acetylmuramate dehydrogenase: murB.

Further reactions:
D-Glucose 1-phosphate <=> UDP-glucose. UTP + D-Glucose 1-phosphate <=> Diphosphate + UDP-glucose (R00289, EC 2.7.7.9). Catalysed by UTP--glucose-1-phosphate uridylyltransferase: galU (J2887_11280).
D-Mannose 6-phosphate <=> D-Mannose 1-phosphate (R01818, EC 5.4.2.8). Catalysed by phosphomannomutase: J2887_01140.
UDP-glucuronate <=> UDP-D-galacturonate (R01385, EC 5.1.3.6). Catalysed by UDP-glucuronate 4-epimerase: J2887_11485.
UDP-N-acetyl-alpha-D-glucosamine <=> UDP-N-acetyl-D-mannosamine (R00420, EC 5.1.3.14). Catalysed by UDP-N-acetylglucosamine 2-epimerase (non-hydrolysing): wecB (J2887_11130).
alpha-D-Glucose 6-phosphate <=> beta-D-Fructose 6-phosphate (R02740, EC 5.3.1.9). Catalysed by glucose-6-phosphate isomerase: pgi (J2887_18340).
alpha-D-Glucose 6-phosphate <=> D-Fructose 6-phosphate (R13199, EC 5.3.1.9). Catalysed by glucose-6-phosphate isomerase: pgi.

This pathway is Amino sugar and nucleotide sugar metabolism - Marinobacter sp. CA1.
KEGG pathway maca00520
Class: Metabolism > Glycan biosynthesis and metabolism

Modules complete in this genome:
UDP-GlcNAc biosynthesis, prokaryotes, Fru-6P => UDP-GlcNAc (M00909)
UDP-MurNAc biosynthesis, Fru-6P => UDP-MurNAc (M00995)
UDP-GlcA/GalA biosynthesis, UDP-Glc => UDP-GlcA => UDP-GalA (M00999)
GDP-Man biosynthesis, Fru-6P => GDP-Man (M01000)
